A KEGG organism pathway
Organism: Xanthomonas sp. SS (Prokaryotes > Bacteria > other Gammaproteobacteria > Xanthomonas)
Derived from the reference map by orthology, which does not show that the pathway is active here.

## Reaction sequence 1
Step 1: beta-D-Glucose 6-phosphate => D-Glucono-1,5-lactone 6-phosphate. beta-D-Glucose 6-phosphate + NADP+ <=> D-Glucono-1,5-lactone 6-phosphate + NADPH + H+ (R02736, EC 1.1.1.363, 1.1.1.49). Catalysed by glucose-6-phosphate 1-dehydrogenase: HEP74_02449, HEP74_04069. Alternatively: beta-D-Glucose 6-phosphate + NAD+ <=> D-Glucono-1,5-lactone 6-phosphate + NADH + H+ (R10907, EC 1.1.1.363). Catalysed by glucose-6-phosphate 1-dehydrogenase: HEP74_02449, HEP74_04069.
Step 2: D-Glucono-1,5-lactone 6-phosphate => 6-Phospho-D-gluconate. D-Glucono-1,5-lactone 6-phosphate + H2O <=> 6-Phospho-D-gluconate (R02035, EC 3.1.1.31). Catalysed by 6-phosphogluconolactonase: HEP74_02451.
Step 3: 6-Phospho-D-gluconate => D-Ribulose 5-phosphate. 6-Phospho-D-gluconate + NADP+ <=> D-Ribulose 5-phosphate + CO2 + NADPH + H+ (R01528, EC 1.1.1.44). Catalysed by 6-phosphogluconate dehydrogenase: HEP74_03349. Alternatively: 6-Phospho-D-gluconate + NAD+ <=> D-Ribulose 5-phosphate + CO2 + NADH + H+ (R10221, EC 1.1.1.343). Catalysed by 6-phosphogluconate dehydrogenase: HEP74_03349.
Step 4: D-Ribulose 5-phosphate <=> D-Xylulose 5-phosphate (R01529, EC 5.1.3.1). Catalysed by ribulose-phosphate 3-epimerase: HEP74_03836.
Step 5: From the product of step 3: D-Ribulose 5-phosphate <=> D-Ribose 5-phosphate. D-Ribose 5-phosphate <=> D-Ribulose 5-phosphate (R01056, EC 5.3.1.6). Catalysed by ribose 5-phosphate isomerase A: rpiA (HEP74_00874); ribose 5-phosphate isomerase B: HEP74_00084.
Step 6: D-Ribose 5-phosphate + D-Xylulose 5-phosphate <=> Sedoheptulose 7-phosphate + D-Glyceraldehyde 3-phosphate. Sedoheptulose 7-phosphate + D-Glyceraldehyde 3-phosphate <=> D-Ribose 5-phosphate + D-Xylulose 5-phosphate (R01641, EC 2.2.1.1). Catalysed by transketolase: tktA (HEP74_00923).
Step 7: Sedoheptulose 7-phosphate + D-Glyceraldehyde 3-phosphate <=> D-Erythrose 4-phosphate + D-Fructose 6-phosphate (R08575, EC 2.2.1.2). Catalysed by transaldolase: HEP74_03265.
Step 8: D-Erythrose 4-phosphate + D-Xylulose 5-phosphate <=> D-Fructose 6-phosphate + D-Glyceraldehyde 3-phosphate. D-Fructose 6-phosphate + D-Glyceraldehyde 3-phosphate <=> D-Erythrose 4-phosphate + D-Xylulose 5-phosphate (R01067, EC 2.2.1.1). Catalysed by transketolase: tktA.
Step 9: D-Fructose 6-phosphate <=> alpha-D-Glucose 6-phosphate. alpha-D-Glucose 6-phosphate <=> D-Fructose 6-phosphate (R13199, EC 5.3.1.9). Catalysed by glucose-6-phosphate isomerase: HEP74_02301.
Step 10: alpha-D-Glucose 6-phosphate <=> beta-D-Glucose 6-phosphate (R02739, EC 5.3.1.9). Catalysed by glucose-6-phosphate isomerase: HEP74_02301.

## Reaction sequence 2
Step 1: alpha-D-Glucose => alpha-D-Glucose 6-phosphate. ATP + alpha-D-Glucose <=> ADP + alpha-D-Glucose 6-phosphate (R01786, EC 2.7.1.2). Catalysed by glucokinase: HEP74_01198, HEP74_02450.
Step 2: alpha-D-Glucose 6-phosphate <=> D-Fructose 6-phosphate. Reaction R13199 (HEP74_02301), as in step 9 of reaction sequence 1.
Step 3: D-Fructose 6-phosphate => D-Fructose 1,6-bisphosphate. ATP + D-Fructose 6-phosphate <=> ADP + D-Fructose 1,6-bisphosphate (R00756, EC 2.7.1.11). Catalysed by ATP-dependent phosphofructokinase / diphosphate-dependent phosphofructokinase: HEP74_00849.
Step 4: D-Fructose 1,6-bisphosphate <=> Glycerone phosphate + D-Glyceraldehyde 3-phosphate (R01068, EC 4.1.2.13). Catalysed by fructose-bisphosphate aldolase, class I: HEP74_00967.
Step 5: Glycerone phosphate <=> D-Glyceraldehyde 3-phosphate. D-Glyceraldehyde 3-phosphate <=> Glycerone phosphate (R01015, EC 5.3.1.1). Catalysed by triosephosphate isomerase (TIM): HEP74_02629.
Step 6: D-Glyceraldehyde 3-phosphate <=> 3-Phospho-D-glyceroyl phosphate. D-Glyceraldehyde 3-phosphate + Orthophosphate + NAD+ <=> 3-Phospho-D-glyceroyl phosphate + NADH + H+ (R01061, EC 1.2.1.12). Catalysed by glyceraldehyde 3-phosphate dehydrogenase (phosphorylating): gapA (HEP74_00954).
Step 7: 3-Phospho-D-glyceroyl phosphate <=> 3-Phospho-D-glycerate. ATP + 3-Phospho-D-glycerate <=> ADP + 3-Phospho-D-glyceroyl phosphate (R01512, EC 2.7.2.3). Catalysed by phosphoglycerate kinase: HEP74_00964.
Step 8: 3-Phospho-D-glycerate <=> 2-Phospho-D-glycerate. 2-Phospho-D-glycerate <=> 3-Phospho-D-glycerate (R01518, EC 5.4.2.11). Catalysed by 2,3-bisphosphoglycerate-dependent phosphoglycerate mutase: gpmA (HEP74_01397).
Step 9: 2-Phospho-D-glycerate <=> Phosphoenolpyruvate. 2-Phospho-D-glycerate <=> Phosphoenolpyruvate + H2O (R00658, EC 4.2.1.11). Catalysed by enolase 1/2/3: eno (HEP74_02370).
Step 10: Phosphoenolpyruvate => Pyruvate. ATP + Pyruvate <=> ADP + Phosphoenolpyruvate (R00200, EC 2.7.1.40). Catalysed by pyruvate kinase: pykA (HEP74_00966).

## Reaction sequence 3
Step 1: Acetyl-CoA + Oxaloacetate <=> Citrate. Citrate + CoA <=> Acetyl-CoA + H2O + Oxaloacetate (R00351, EC 2.3.3.1, 2.3.3.5). Catalysed by citrate synthase: gltA (HEP74_00904), HEP74_03042; 2-methylcitrate synthase: HEP74_03039.
Step 2: Citrate => Isocitrate. Citrate <=> cis-Aconitate + H2O (R01325, EC 4.2.1.3). Catalysed by aconitate hydratase: acnA (HEP74_02222); aconitate hydratase 2 / 2-methylisocitrate dehydratase: acnB (HEP74_02219). Then: Isocitrate <=> cis-Aconitate + H2O (R01900, EC 4.2.1.3). Catalysed by aconitate hydratase: acnA; aconitate hydratase 2 / 2-methylisocitrate dehydratase: acnB. Alternatively: Citrate <=> Isocitrate (R01324, EC 4.2.1.3). Catalysed by aconitate hydratase: acnA; aconitate hydratase 2 / 2-methylisocitrate dehydratase: acnB.
Step 3: Isocitrate => 2-Oxoglutarate. Isocitrate + NADP+ <=> Oxalosuccinate + NADPH + H+ (R01899, EC 1.1.1.42). Catalysed by isocitrate dehydrogenase: HEP74_00544. Then: Oxalosuccinate <=> 2-Oxoglutarate + CO2 (R00268, EC 1.1.1.42). Catalysed by isocitrate dehydrogenase: HEP74_00544. Alternatively: Isocitrate + NADP+ <=> 2-Oxoglutarate + CO2 + NADPH + H+ (R00267, EC 1.1.1.42). Catalysed by isocitrate dehydrogenase: HEP74_00544. Alternatively: Isocitrate + NAD+ <=> 2-Oxoglutarate + CO2 + NADH + H+ (R00709, EC 1.1.1.41). Catalysed by isocitrate dehydrogenase (NAD+): icd (HEP74_03114).
Step 4: 2-Oxoglutarate + Enzyme N6-(lipoyl)lysine => [Dihydrolipoyllysine-residue succinyltransferase] S-succinyldihydrolipoyllysine. 2-Oxoglutarate + Thiamin diphosphate <=> 3-Carboxy-1-hydroxypropyl-ThPP + CO2 (R00621, EC 1.2.4.2). Catalysed by 2-oxoglutarate dehydrogenase E1 component: HEP74_01834. Then: 3-Carboxy-1-hydroxypropyl-ThPP + Enzyme N6-(lipoyl)lysine <=> [Dihydrolipoyllysine-residue succinyltransferase] S-succinyldihydrolipoyllysine + Thiamin diphosphate (R03316, EC 1.2.4.2). Catalysed by 2-oxoglutarate dehydrogenase E1 component: HEP74_01834. Alternatively: 2-Oxoglutarate + Enzyme N6-(lipoyl)lysine <=> [Dihydrolipoyllysine-residue succinyltransferase] S-succinyldihydrolipoyllysine + CO2 (R01700, EC 1.2.4.2). Catalysed by 2-oxoglutarate dehydrogenase E1 component: HEP74_01834.
Step 5: [Dihydrolipoyllysine-residue succinyltransferase] S-succinyldihydrolipoyllysine => Succinyl-CoA + Enzyme N6-(dihydrolipoyl)lysine. Succinyl-CoA + Enzyme N6-(dihydrolipoyl)lysine <=> CoA + [Dihydrolipoyllysine-residue succinyltransferase] S-succinyldihydrolipoyllysine (R02570, EC 2.3.1.61). Catalysed by 2-oxoglutarate dehydrogenase E2 component (dihydrolipoamide succinyltransferase): HEP74_01833.
Step 6: Enzyme N6-(dihydrolipoyl)lysine => Enzyme N6-(lipoyl)lysine. Enzyme N6-(dihydrolipoyl)lysine + NAD+ <=> Enzyme N6-(lipoyl)lysine + NADH + H+ (R07618, EC 1.8.1.4). Catalysed by dihydrolipoyl dehydrogenase: HEP74_01832, lpdA (HEP74_03614).
Step 7: Succinyl-CoA <=> Succinate. ATP + Succinate + CoA <=> ADP + Orthophosphate + Succinyl-CoA (R00405, EC 6.2.1.5). Catalysed by succinyl-CoA synthetase alpha subunit: sucD (HEP74_01043); succinyl-CoA synthetase beta subunit: HEP74_01042. Alternatively: Succinyl-CoA + Acetate <=> Acetyl-CoA + Succinate (R10343, EC 2.8.3.18). Catalysed by succinyl-CoA:acetate CoA-transferase: HEP74_03751.
Step 8: Succinate <=> Fumarate. Quinone + Succinate <=> Hydroquinone + Fumarate (R02164, EC 1.3.5.1). Catalysed by succinate dehydrogenase flavoprotein subunit: sdhA (HEP74_02444); succinate dehydrogenase iron-sulfur subunit: sdhB (HEP74_02443); succinate dehydrogenase cytochrome b subunit: HEP74_02446; succinate dehydrogenase membrane anchor subunit: HEP74_02445.
Step 9: Fumarate <=> (S)-Malate. (S)-Malate <=> Fumarate + H2O (R01082, EC 4.2.1.2). Catalysed by fumarate hydratase, class I: fumB (HEP74_01771); fumarate hydratase, class II: aspA (HEP74_01841).
Step 10: (S)-Malate <=> Oxaloacetate. (S)-Malate + NAD+ <=> Oxaloacetate + NADH + H+ (R00342, EC 1.1.1.37). Catalysed by malate dehydrogenase: mdh (HEP74_03164).

## Reaction sequence 4
Step 1: Oxaloacetate + Propanoyl-CoA <=> 2-Methylcitrate. 2-Methylcitrate + CoA <=> Propanoyl-CoA + Oxaloacetate + H2O (R00931, EC 2.3.3.5). Catalysed by 2-methylcitrate synthase: HEP74_03039.
Step 2: 2-Methylcitrate => 2-Methyl-trans-aconitate. 2-Methylcitrate <=> 2-Methyl-trans-aconitate + H2O (R11263, EC 4.2.1.117). Catalysed by 2-methylcitrate dehydratase (2-methyl-trans-aconitate forming): HEP74_03038.
Step 3: 2-Methyl-trans-aconitate <=> (Z)-But-2-ene-1,2,3-tricarboxylate (R11264, EC 5.3.3.-). Catalysed by 2-methylaconitate isomerase: HEP74_03035.
Step 4: (Z)-But-2-ene-1,2,3-tricarboxylate <=> (2S,3R)-3-Hydroxybutane-1,2,3-tricarboxylate. (2S,3R)-3-Hydroxybutane-1,2,3-tricarboxylate <=> (Z)-But-2-ene-1,2,3-tricarboxylate + H2O (R04425, EC 4.2.1.99). Catalysed by aconitate hydratase 2 / 2-methylisocitrate dehydratase: acnB; aconitate hydratase A / 2-methylisocitrate dehydratase: acnA.
Step 5: (2S,3R)-3-Hydroxybutane-1,2,3-tricarboxylate <=> Succinate. (2S,3R)-3-Hydroxybutane-1,2,3-tricarboxylate <=> Pyruvate + Succinate (R00409, EC 4.1.3.30). Catalysed by isocitrate/methylisocitrate lyase: aceA (HEP74_00296); methylisocitrate lyase: HEP74_03041.
Step 6: Succinate <=> Fumarate. Reaction R02164 (sdhA, sdhB, HEP74_02446, HEP74_02445), as in step 8 of reaction sequence 3.
Step 7: Fumarate <=> (S)-Malate. Reaction R01082 (fumB, aspA), as in step 9 of reaction sequence 3.
Step 8: (S)-Malate <=> Oxaloacetate. Reaction R00342 (mdh), as in step 10 of reaction sequence 3.

## Reaction sequence 5
Step 1: Acetyl-CoA + Oxaloacetate <=> Citrate. Reaction R00351 (gltA, HEP74_03042, HEP74_03039), as in step 1 of reaction sequence 3.
Step 2: Citrate => cis-Aconitate. Reaction R01325 (acnA, acnB), as in step 2 of reaction sequence 3.
Step 3: cis-Aconitate => Isocitrate. Reaction R01900 (acnA, acnB), as in step 2 of reaction sequence 3.
Step 4: Isocitrate => Glyoxylate. Isocitrate <=> Succinate + Glyoxylate (R00479, EC 4.1.3.1). Catalysed by isocitrate/methylisocitrate lyase: aceA.
Step 5: Acetyl-CoA + Glyoxylate <=> (S)-Malate. (S)-Malate + CoA <=> Acetyl-CoA + H2O + Glyoxylate (R00472, EC 2.3.3.9). Catalysed by malate synthase: HEP74_00295.
Step 6: (S)-Malate <=> Oxaloacetate. Reaction R00342 (mdh), as in step 10 of reaction sequence 3.

## Reaction sequence 6
Step 1: beta-D-Glucose 6-phosphate => D-Glucono-1,5-lactone 6-phosphate. Reaction R02736 (HEP74_02449, HEP74_04069), as in step 1 of reaction sequence 1.
Step 2: D-Glucono-1,5-lactone 6-phosphate => 6-Phospho-D-gluconate. Reaction R02035 (HEP74_02451), as in step 2 of reaction sequence 1.
Step 3: 6-Phospho-D-gluconate => 2-Dehydro-3-deoxy-6-phospho-D-gluconate. 6-Phospho-D-gluconate <=> 2-Dehydro-3-deoxy-6-phospho-D-gluconate + H2O (R02036, EC 4.2.1.12). Catalysed by phosphogluconate dehydratase: HEP74_02452.
Step 4: 2-Dehydro-3-deoxy-6-phospho-D-gluconate <=> D-Glyceraldehyde 3-phosphate + Pyruvate (R05605, EC 4.1.2.14). Catalysed by 2-dehydro-3-deoxyphosphogluconate aldolase / (4S)-4-hydroxy-2-oxoglutarate aldolase: HEP74_02453.

## Reaction sequence 7
Step 1: Glycine + Lipoylprotein <=> [Protein]-S8-aminomethyldihydrolipoyllysine + CO2 (R03425, EC 1.4.4.2). Catalysed by glycine cleavage system P protein (glycine dehydrogenase): HEP74_02949.
Step 2: [Protein]-S8-aminomethyldihydrolipoyllysine + Tetrahydrofolate <=> Dihydrolipoylprotein + 5,10-Methylenetetrahydrofolate + Ammonia (R04125, EC 2.1.2.10). Catalysed by glycine cleavage system T protein (aminomethyltransferase): HEP74_01209.
Step 3: Dihydrolipoylprotein => Lipoylprotein. Dihydrolipoylprotein + NAD+ <=> Lipoylprotein + NADH + H+ (R03815, EC 1.8.1.4). Catalysed by dihydrolipoyl dehydrogenase: HEP74_01832, lpdA.
Step 4: From the substrate of step 2: Glycine + Tetrahydrofolate => Ammonia + 5,10-Methylenetetrahydrofolate. Glycine + Tetrahydrofolate + NAD+ <=> 5,10-Methylenetetrahydrofolate + Ammonia + CO2 + NADH + H+ (R01221, EC 1.4.1.27). Catalysed by glycine cleavage system P protein (glycine dehydrogenase): HEP74_02949; dihydrolipoyl dehydrogenase: HEP74_01832, lpdA; glycine cleavage system T protein (aminomethyltransferase): HEP74_01209; glycine cleavage system H protein: HEP74_01210.

## Reaction sequence 8 (genes listed for only part of it)
Step 1: CO2 + D-Ribulose 1,5-bisphosphate => 3-Phospho-D-glycerate. Reaction R00024. No gene is listed for this step.
Step 2: 3-Phospho-D-glycerate <=> 3-Phospho-D-glyceroyl phosphate. Reaction R01512 (HEP74_00964), as in step 7 of reaction sequence 2.
Step 3: 3-Phospho-D-glyceroyl phosphate <=> D-Glyceraldehyde 3-phosphate. Reaction R01061 (gapA), as in step 6 of reaction sequence 2.
Step 4: D-Glyceraldehyde 3-phosphate <=> Glycerone phosphate. Reaction R01015 (HEP74_02629), as in step 5 of reaction sequence 2.
Step 5: D-Glyceraldehyde 3-phosphate + Glycerone phosphate <=> D-Fructose 1,6-bisphosphate. Reaction R01068 (HEP74_00967), as in step 4 of reaction sequence 2.
Step 6: D-Fructose 1,6-bisphosphate => D-Fructose 6-phosphate. D-Fructose 1,6-bisphosphate + H2O <=> D-Fructose 6-phosphate + Orthophosphate (R00762, EC 3.1.3.11). Catalysed by fructose-1,6-bisphosphatase I: cbbFC (HEP74_00023).
Step 7: D-Fructose 6-phosphate + D-Glyceraldehyde 3-phosphate <=> D-Erythrose 4-phosphate + D-Xylulose 5-phosphate. Reaction R01067 (tktA), as in step 8 of reaction sequence 1.
Step 8: D-Erythrose 4-phosphate + Glycerone phosphate => Sedoheptulose 1,7-bisphosphate. Sedoheptulose 1,7-bisphosphate <=> Glycerone phosphate + D-Erythrose 4-phosphate (R01829, EC 4.1.2.13). Catalysed by fructose-bisphosphate aldolase, class I: HEP74_00967.
Step 9: From the product of step 7: D-Erythrose 4-phosphate + D-Fructose 6-phosphate <=> Sedoheptulose 7-phosphate + D-Glyceraldehyde 3-phosphate. Reaction R08575 (HEP74_03265), as in step 7 of reaction sequence 1.
Step 10: From the product of step 8: Sedoheptulose 1,7-bisphosphate => Sedoheptulose 7-phosphate. Reaction R01845. No gene is listed for this step.
Step 11: Sedoheptulose 7-phosphate + D-Glyceraldehyde 3-phosphate <=> D-Ribose 5-phosphate + D-Xylulose 5-phosphate. Reaction R01641 (tktA), as in step 6 of reaction sequence 1.
Step 12: D-Ribose 5-phosphate <=> D-Ribulose 5-phosphate. Reaction R01056 (rpiA, HEP74_00084), as in step 5 of reaction sequence 1.
Step 13: From the product of step 11: D-Xylulose 5-phosphate <=> D-Ribulose 5-phosphate. Reaction R01529 (HEP74_03836), as in step 4 of reaction sequence 1.
Step 14: D-Ribulose 5-phosphate => D-Ribulose 1,5-bisphosphate. Reaction R01523. No gene is listed for this step.

## Reaction sequence 9 (genes listed for only part of it)
Step 1: 3-Phospho-D-glycerate => 3-Phosphonooxypyruvate. 3-Phospho-D-glycerate + NAD+ <=> 3-Phosphonooxypyruvate + NADH + H+ (R01513, EC 1.1.1.95). Catalysed by D-3-phosphoglycerate dehydrogenase / 2-oxoglutarate reductase: serA (HEP74_02256).
Step 2: 3-Phosphonooxypyruvate => O-Phospho-L-serine. O-Phospho-L-serine + 2-Oxoglutarate <=> 3-Phosphonooxypyruvate + L-Glutamate (R04173, EC 2.6.1.52). Catalysed by phosphoserine aminotransferase: HEP74_01927.
Step 3: O-Phospho-L-serine => L-Serine. Reaction R00582. No gene is listed for this step.

## Reaction sequence 10 (genes listed for only part of it)
Step 1: Phosphoenolpyruvate => Oxaloacetate. Orthophosphate + Oxaloacetate <=> H2O + Phosphoenolpyruvate + CO2 (R00345, EC 4.1.1.31). Catalysed by phosphoenolpyruvate carboxylase: HEP74_00729.
Step 2: Oxaloacetate <=> (S)-Malate. Reaction R00343. No gene is listed for this step.
Step 3: (S)-Malate <=> Pyruvate + CO2. (S)-Malate + NADP+ <=> Pyruvate + CO2 + NADPH + H+ (R00216, EC 1.1.1.40). Catalysed by malate dehydrogenase (oxaloacetate-decarboxylating)(NADP+): maeB (HEP74_00809).
Step 4: Pyruvate => Phosphoenolpyruvate. Reaction R00206. No gene is listed for this step.

## Further reactions
- Acetyl-CoA => Malonyl-CoA. ATP + Acetyl-CoA + HCO3- <=> ADP + Orthophosphate + Malonyl-CoA (R00742, EC 6.4.1.2). Catalysed by acetyl-CoA carboxylase, biotin carboxylase subunit: accC (HEP74_03773); acetyl-CoA carboxylase carboxyl transferase subunit alpha: accA (HEP74_01498); acetyl-CoA carboxylase carboxyl transferase subunit beta: HEP74_02633; acetyl-CoA carboxylase biotin carboxyl carrier protein: HEP74_03771.
- 3-Hydroxypropionyl-CoA => Propenoyl-CoA. 3-Hydroxypropionyl-CoA <=> Propenoyl-CoA + H2O (R03045, EC 4.2.1.17). Catalysed by 3-hydroxyacyl-CoA dehydrogenase / enoyl-CoA hydratase / 3-hydroxybutyryl-CoA epimerase: HEP74_02819.
- Crotonoyl-CoA <=> (S)-3-Hydroxybutanoyl-CoA. (S)-3-Hydroxybutanoyl-CoA <=> Crotonoyl-CoA + H2O (R03026, EC 4.2.1.150, 4.2.1.17). Catalysed by short-chain-enoyl-CoA hydratase: HEP74_01566; 3-hydroxyacyl-CoA dehydrogenase / enoyl-CoA hydratase / 3-hydroxybutyryl-CoA epimerase: HEP74_02819.
- (S)-3-Hydroxybutanoyl-CoA <=> Acetoacetyl-CoA. (S)-3-Hydroxybutanoyl-CoA + NAD+ <=> Acetoacetyl-CoA + NADH + H+ (R01975, EC 1.1.1.35). Catalysed by 3-hydroxyacyl-CoA dehydrogenase / enoyl-CoA hydratase / 3-hydroxybutyryl-CoA epimerase: HEP74_02819; 3-hydroxyacyl-CoA dehydrogenase: fadB (HEP74_01966).
- Acetoacetyl-CoA <=> Acetyl-CoA. 2 Acetyl-CoA <=> CoA + Acetoacetyl-CoA (R00238, EC 2.3.1.9). Catalysed by acetyl-CoA C-acetyltransferase: HEP74_00243, HEP74_02788.
- Pyruvate => Phosphoenolpyruvate. ATP + Pyruvate + H2O <=> AMP + Phosphoenolpyruvate + Orthophosphate (R00199, EC 2.7.9.2). Catalysed by pyruvate, water dikinase: HEP74_02006.
- Acetoacetyl-CoA <=> (R)-3-Hydroxybutanoyl-CoA. (R)-3-Hydroxybutanoyl-CoA + NADP+ <=> Acetoacetyl-CoA + NADPH + H+ (R01977, EC 1.1.1.36). Catalysed by acetoacetyl-CoA reductase: HEP74_00797, HEP74_01722.
- Hydrogen peroxide => Oxygen. 2 Hydrogen peroxide <=> Oxygen + 2 H2O (R00009, EC 1.11.1.6). Catalysed by catalase: HEP74_00373, HEP74_02952, HEP74_03959.
- Glycine => L-Serine. 5,10-Methylenetetrahydrofolate + Glycine + H2O <=> Tetrahydrofolate + L-Serine (R00945, EC 2.1.2.1). Catalysed by glycine hydroxymethyltransferase: glyA (HEP74_03445).
- Acetate => Acetyl-CoA. ATP + Acetate + CoA <=> AMP + Diphosphate + Acetyl-CoA (R00235, EC 6.2.1.1). Catalysed by acetyl-CoA synthetase: acs_2 (HEP74_04177).
- 10-Formyltetrahydrofolate => 5,10-Methenyltetrahydrofolate. 5,10-Methenyltetrahydrofolate + H2O <=> 10-Formyltetrahydrofolate + H+ (R01655, EC 3.5.4.9). Catalysed by methylenetetrahydrofolate dehydrogenase (NADP+) / methenyltetrahydrofolate cyclohydrolase: HEP74_01982.
- 5,10-Methenyltetrahydrofolate => 5,10-Methylenetetrahydrofolate. 5,10-Methylenetetrahydrofolate + NADP+ <=> 5,10-Methenyltetrahydrofolate + NADPH (R01220, EC 1.5.1.5). Catalysed by methylenetetrahydrofolate dehydrogenase (NADP+) / methenyltetrahydrofolate cyclohydrolase: HEP74_01982.
- 5,10-Methylenetetrahydrofolate => 5-Methyltetrahydrofolate. 5-Methyltetrahydrofolate + NAD+ <=> 5,10-Methylenetetrahydrofolate + NADH + H+ (R07168, EC 1.5.1.54). Catalysed by methylenetetrahydrofolate reductase (NADH): HEP74_00713.
- 3-Oxopropanoate => Acetyl-CoA. 3-Oxopropanoate + CoA + NAD+ <=> Acetyl-CoA + CO2 + NADH + H+ (R00705, EC 1.2.1.18, 1.2.1.27). Catalysed by malonate-semialdehyde dehydrogenase (acetylating) / methylmalonate-semialdehyde dehydrogenase: HEP74_01586.
- 3-Oxopropanoate => Acetyl-CoA. 3-Oxopropanoate + CoA + NADP+ <=> Acetyl-CoA + CO2 + NADPH + H+ (R00706, EC 1.2.1.18). Catalysed by malonate-semialdehyde dehydrogenase (acetylating) / methylmalonate-semialdehyde dehydrogenase: HEP74_01586.
- 2-Dehydro-3-deoxy-D-gluconate => 2-Dehydro-3-deoxy-6-phospho-D-gluconate. ATP + 2-Dehydro-3-deoxy-D-gluconate <=> ADP + 2-Dehydro-3-deoxy-6-phospho-D-gluconate (R01541, EC 2.7.1.45). Catalysed by 2-dehydro-3-deoxygluconokinase: HEP74_00046.
- O-Acetyl-L-serine + Hydrogen sulfide => L-Cysteine. O-Acetyl-L-serine + Hydrogen sulfide <=> L-Cysteine + Acetate (R00897, EC 2.5.1.47). Catalysed by cysteine synthase: cysK (HEP74_00991), HEP74_03575.
- D-Ribose 5-phosphate <=> 5-Phospho-alpha-D-ribose 1-diphosphate. ATP + D-Ribose 5-phosphate <=> AMP + 5-Phospho-alpha-D-ribose 1-diphosphate (R01049, EC 2.7.6.1). Catalysed by ribose-phosphate pyrophosphokinase: prsA (HEP74_03221).
- Pyruvate => Acetyl-CoA. Pyruvate + CoA + NAD+ <=> Acetyl-CoA + CO2 + NADH + H+ (R00209, EC 1.2.1.104). Catalysed by pyruvate dehydrogenase E1 component: HEP74_03732; dihydrolipoyl dehydrogenase: HEP74_01832, lpdA; pyruvate dehydrogenase E2 component (dihydrolipoyllysine-residue acetyltransferase): HEP74_03615.
- Crotonoyl-CoA => Butanoyl-CoA. Butanoyl-CoA + NAD+ <=> Crotonoyl-CoA + NADH + H+ (R01171, EC 1.3.1.44). Catalysed by enoyl-[acyl-carrier protein] reductase / trans-2-enoyl-CoA reductase (NAD+): HEP74_00045.
- 2-Oxoglutarate => Succinyl-CoA. 2-Oxoglutarate + CoA + NAD+ <=> Succinyl-CoA + CO2 + NADH + H+ (R08549, EC 1.2.1.105). Catalysed by 2-oxoglutarate dehydrogenase E1 component: HEP74_01834; dihydrolipoyl dehydrogenase: HEP74_01832, lpdA; 2-oxoglutarate dehydrogenase E2 component (dihydrolipoamide succinyltransferase): HEP74_01833.
- alpha-D-Glucose 6-phosphate <=> beta-D-Fructose 6-phosphate (R02740, EC 5.3.1.9). Catalysed by glucose-6-phosphate isomerase: HEP74_02301.
- L-Serine => Ammonia + Pyruvate. L-Serine <=> Pyruvate + Ammonia (R00220, EC 4.3.1.17, 4.3.1.19). Catalysed by L-serine dehydratase: sdaA (HEP74_01240); threonine dehydratase: HEP74_00428, HEP74_00827.
- D-Gluconic acid => 6-Phospho-D-gluconate. ATP + D-Gluconic acid <=> ADP + 6-Phospho-D-gluconate (R01737, EC 2.7.1.12). Catalysed by gluconokinase: HEP74_04189.
- Formaldehyde => Formate. S-Formylglutathione + H2O <=> Formate + Glutathione (R00527, EC 3.1.2.12). Catalysed by S-formylglutathione hydrolase: HEP74_00771.
- Formaldehyde => Formate. Glutathione + Formaldehyde <=> S-(Hydroxymethyl)glutathione (R06982, EC 4.4.1.22). Catalysed by S-(hydroxymethyl)glutathione synthase: HEP74_00770.
- Formaldehyde => Formate. S-(Hydroxymethyl)glutathione + NAD+ <=> S-Formylglutathione + NADH + H+ (R06983, EC 1.1.1.284). Catalysed by S-(hydroxymethyl)glutathione dehydrogenase / alcohol dehydrogenase: HEP74_00769, adhC (HEP74_03383).
- D-Glucono-1,5-lactone => D-Gluconic acid. D-Glucono-1,5-lactone + H2O <=> D-Gluconic acid (R01519, EC 3.1.1.17). Catalysed by gluconolactonase: HEP74_04222.

Name of this pathway: Carbon metabolism - Xanthomonas sp. SS
KEGG pathway xas01200
Class: Pathway map

Carbon metabolism is the most basic aspect of life. This map presents an overall view of central carbon metabolism, where the number of carbons is shown for each compound denoted by a circle, excluding a cofactor (CoA, CoM, THF, or THMPT) that is replaced by an asterisk. The map contains carbon utilization pathways of glycolysis (map00010), pentose phosphate pathway (map00030), and citrate cycle (map00020), and six known carbon fixation pathways (map00710 and map00720) as well as some pathways of methane metabolism (map00680). The six carbon fixation pathways are: (1) reductive pentose phosphate cycle (Calvin cycle) in plants and cyanobacteria that perform oxygenic photosynthesis, (2) reductive citrate cycle in photosynthetic green sulfur bacteria and some chemolithoautotrophs, (3) 3-hydroxypropionate bi-cycle in photosynthetic green nonsulfur bacteria, two variants of 4-hydroxybutyrate pathways in Crenarchaeota called (4) hydroxypropionate-hydroxybutyrate cycle and (5) dicarboxylate-hydroxybutyrate cycle, and (6) reductive acetyl-CoA pathway in methanogenic bacteria.

## Modules complete in this genome
- Citrate cycle, first carbon oxidation, oxaloacetate => 2-oxoglutarate (M00010)
- Citrate cycle, second carbon oxidation, 2-oxoglutarate => oxaloacetate (M00011)
- Glyoxylate cycle (M00012)
- Glycolysis, core module involving three-carbon compounds (M00002)
- Pentose phosphate pathway (Pentose phosphate cycle) (M00004)
- PRPP biosynthesis, ribose-5P => PRPP (M00005)
- Pentose phosphate pathway, oxidative phase, glucose-6P => ribulose-5P (M00006)
- Glycolysis (Embden-Meyerhof pathway), glucose => pyruvate (M00001)
- Pentose phosphate pathway, non-oxidative phase, fructose-6P => ribose-5P (M00007)
- Entner-Doudoroff pathway, glucose-6P => glyceraldehyde-3P + pyruvate (M00008)
- Citrate cycle (TCA cycle, Krebs cycle) (M00009)
- Glycine cleavage system (M00621)
- CAM (Crassulacean acid metabolism), dark (M00168)
- Pyruvate oxidation, pyruvate => acetyl-CoA (M00307)
- Methylcitrate cycle (M00982)
